Cardiolipin Biosynthesis CL(20:4(5Z,8Z,11Z,14Z)/18:2(9Z,11Z)/16:0/16:0) (SMP0241785)

Organism: Homo sapiens
Category: Metabolite Pathway / Metabolic

Summary
Cardiolipin (CL) is an important component of the inner mitochondrial membrane where it constitutes about 20% of the total lipid composition. It is essential for the optimal function of numerous enzymes that are involved in mitochondrial energy metabolism (Wikipedia). Cardiolipin biosynthesis occurs mainly in the mitochondria, but there also exists an alternative synthesis route for CDP-diacylglycerol that takes place in the endoplasmic reticulum. This second route may supplement this pathway. All membrane-localized enzymes are coloured dark green in the image. First, dihydroxyacetone phosphate (or glycerone phosphate) from glycolysis is used by the cytosolic enzyme glycerol-3-phosphate dehydrogenase [NAD(+)] to synthesize sn-glycerol 3-phosphate. Second, the mitochondrial outer membrane enzyme glycerol-3-phosphate acyltransferase esterifies an acyl-group to the sn-1 position of sn-glycerol 3-phosphate to form 1-acyl-sn-glycerol 3-phosphate (lysophosphatidic acid or LPA). Third, the enzyme 1-acyl-sn-glycerol-3-phosphate acyltransferase converts LPA into phosphatidic acid (PA or 1,2-diacyl-sn-glycerol 3-phosphate) by esterifying an acyl-group to the sn-2 position of the glycerol backbone. PA is then transferred to the inner mitochondrial membrane to continue cardiolipin synthesis. Fourth, magnesium-dependent phosphatidate cytidylyltransferase catalyzes the conversion of PA into CDP-diacylglycerol. Fifth, CDP-diacylglycerol--glycerol-3-phosphate 3-phosphatidyltransferase synthesizes phosphatidylglycerophosphate (PGP). Sixth, phosphatidylglycerophosphatase and protein-tyrosine phosphatase dephosphorylates PGP to form phosphatidylglycerol (PG). Last, cardiolipin synthase catalyzes the synthesis of cardiolipin by transferring a phosphatidyl group from a second CDP-diacylglycerol to PG. It requires a divalent metal cation cofactor.

Proteins
Glycerol-3-phosphate dehydrogenase [NAD(+)], cytoplasmic (GPD1, P21695); 1-Acyl-sn-glycerol-3-phosphate acyltransferase epsilon (AGPAT5, Q9NUQ2); Phosphatidate cytidylyltransferase 2 (CDS2, O95674); CDP-diacylglycerol--glycerol-3-phosphate 3-phosphatidyltransferase, mitochondrial (PGS1, Q32NB8); Phosphatidylglycerophosphatase and protein-tyrosine phosphatase 1 (PTPMT1, Q8WUK0); Cardiolipin synthase (CRLS1, Q9UJA2); Glycerol-3-phosphate acyltransferase

Genes in the diagram
GPAM

Metabolites
(9Z,11Z)-Octadecadienoyl-CoA; Arachidonyl-CoA; CDP-DG(16:0/16:0); Coenzyme A; Cytidine monophosphate; Cytidine triphosphate; Dihydroxyacetone phosphate; Glycerol 3-phosphate; Hydrogen Ion; LysoPA(20:4(5Z,8Z,11Z,14Z)/0:0); NAD; NADH; PG(16:0/16:0); Phosphate; Pyrophosphate; Water

Reactions among these elements
1. Dihydroxyacetone phosphate + NADH => Glycerol 3-phosphate + NAD; catalysed by Glycerol-3-phosphate dehydrogenase [NAD(+)], cytoplasmic (GPD1)
2. Arachidonyl-CoA + Glycerol 3-phosphate => Coenzyme A + LysoPA(20:4(5Z,8Z,11Z,14Z)/0:0); catalysed by Glycerol-3-phosphate acyltransferase (GPAM)

References
PMID 16678169, PMID 21173190, PMID 22409430, PMID 18238778, PMID 24549054, PMID 7772607, PMID 14702039, PMID 17974005